One subsystem of Solanum_tuberosum_SEED_model (dengxiao01/model_contorl), a genome-scale metabolic model of Solanum tuberosum: 25 reactions and 37 genes.
The model file names no subsystems; reactions are grouped by the subsystem or pathway that their identifiers have in BiGG, VMH, KEGG or MetaCyc, so a group may be only a fragment of its pathway.

1. ATP L methionine S adenosyltransferase n0, EC 2.5.1.6
   H2O + ATP + L-Methionine => Phosphate + PPi + S-Adenosyl-L-methionine + H+  (nucleus_0)
   Genes: PGSC0003DMT400072701 or PGSC0003DMT400087679

2. acetyl CoA L serine O acetyltransferase, EC 2.3.1.30
   Acetyl-CoA + L-Serine => CoA + O-Acetyl-L-serine  (cytosol_0)
   Genes: PGSC0003DMT400000764 or PGSC0003DMT400037270 or PGSC0003DMT400057095 or PGSC0003DMT400003992

3. O3 acetyl L serine hydrogen sulfide 2 amino 2 carboxyethyltransferase, EC 2.5.1.47, 2.5.1.65
   H2S + O-Acetyl-L-serine <=> Acetate + L-Cysteine  (cytosol_0)
   Genes: PGSC0003DMT400016646 or PGSC0003DMT400059624 or PGSC0003DMT400000156 or PGSC0003DMT400082113

4. O-Acetyl-L-homoserine succinate-lyase (adding cysteine), EC 2.5.1.48
   L-Cysteine + O-Acetyl-L-homoserine <=> Acetate + H+ + Cystathionine  (cytosol_0)
   Genes: unknown gene

5. acetyl CoA L serine O acetyltransferase d0, EC 2.3.1.30
   Acetyl-CoA + L-Serine => CoA + O-Acetyl-L-serine  (stroma_0)
   Genes: PGSC0003DMT400000764 or PGSC0003DMT400037270 or PGSC0003DMT400057095 or PGSC0003DMT400003992

6. O3 acetyl L serine hydrogen sulfide 2 amino 2 carboxyethyltransferase d0, EC 2.5.1.47, 2.5.1.65
   H2S + O-Acetyl-L-serine <=> Acetate + L-Cysteine  (stroma_0)
   Genes: PGSC0003DMT400016646 or PGSC0003DMT400059624 or PGSC0003DMT400000156 or PGSC0003DMT400082113

7. acetyl CoA L serine O acetyltransferase m0, EC 2.3.1.30
   Acetyl-CoA + L-Serine => CoA + O-Acetyl-L-serine  (mitochondria_0)
   Genes: PGSC0003DMT400000764 or PGSC0003DMT400037270 or PGSC0003DMT400057095 or PGSC0003DMT400003992

8. O3 acetyl L serine hydrogen sulfide 2 amino 2 carboxyethyltransferase m0, EC 2.5.1.47, 2.5.1.65
   H2S + O-Acetyl-L-serine <=> Acetate + L-Cysteine  (mitochondria_0)
   Genes: PGSC0003DMT400016646 or PGSC0003DMT400059624 or PGSC0003DMT400000156 or PGSC0003DMT400082113

9. 5-Methyltetrahydrofolate:L-homocysteine S-methyltransferase, EC 2.1.1.13
   Homocysteine + 5-Methyltetrahydrofolate <=> L-Methionine + Tetrahydrofolate  (peroxisome_0)
   Genes: PGSC0003DMT400072279 or PGSC0003DMT400022467

10. 1 2 dihydroxy 5 methylthiopent 1 en 3 one oxygen oxidoreductase formate forming, EC 1.13.11.54
   O2 + 1,2-dihydroxy-3-keto-5-methylthiopentene => Formate + 2 H+ + 4-methylthio 2-oxobutyrate  (cytosol_0)
   Genes: PGSC0003DMT400016515 or PGSC0003DMT400016513 or PGSC0003DMT400086532

11. S-Methyl-5-thio-D-ribulose-1-phosphate hydro-lyase, EC 4.2.1.109
   methylthioribulose-1-phosphate => H2O + 2,3-diketo5-methylthio-1-phosphopentane  (stroma_0)
   Genes: PGSC0003DMT400032317

12. 2 3 diketo 5 methylthiopentyl 1 phosphate keto enol isomerase d0, EC 3.1.3.77, 5.3.2.5
   2-Hydroxy-3-keto-5-methylthiopentenyl-1-phosphate => 2,3-diketo5-methylthio-1-phosphopentane  (stroma_0)
   Genes: PGSC0003DMT400032317

13. 2 hydroxy 5 methylthio 3 oxopent 1 enyl phosphate phosphohydrolase d0, EC 3.1.3.77, 3.1.3.87
   H2O + 2-Hydroxy-3-keto-5-methylthiopentenyl-1-phosphate <=> Phosphate + 1,2-dihydroxy-3-keto-5-methylthiopentene  (stroma_0)
   Genes: PGSC0003DMT400032317

14. L cystathionine L homocysteine lyase deaminating pyruvate forming d0, EC 4.4.1.8
   H2O + (2R)-2-azaniumyl-4-{[(2R)-2-azaniumyl-2-carboxylatoethyl]sulfanyl}butanoate => NH3 + Pyruvate + Homocysteine  (stroma_0)
   Genes: PGSC0003DMT400076713

15. 5-Methyltetrahydrofolate:L-homocysteine S-methyltransferase, EC 2.1.1.13
   Homocysteine + 5-Methyltetrahydrofolate <=> L-Methionine + Tetrahydrofolate  (stroma_0)
   Genes: PGSC0003DMT400072279 or PGSC0003DMT400022467

16. ATP L methionine S adenosyltransferase, EC 2.5.1.6
   H2O + ATP + L-Methionine => Phosphate + PPi + S-Adenosyl-L-methionine + H+  (cytosol_0)
   Genes: PGSC0003DMT400072701 or PGSC0003DMT400087679

17. S adenosyl L methionine methylthioadenosine lyase 1 aminocyclopropane 1 carboxylate forming, EC 4.4.1.14
   S-Adenosyl-L-methionine <=> H+ + 5-Methylthioadenosine + 1-Aminocyclopropane-1-carboxylate  (cytosol_0)
   Genes: PGSC0003DMT400008605 or PGSC0003DMT400014932 or PGSC0003DMT400012600 or PGSC0003DMT400032096 or PGSC0003DMT400013977 or PGSC0003DMT400043903 or PGSC0003DMT400000553 or PGSC0003DMT400055203 or PGSC0003DMT400000771 or PGSC0003DMT400031769 or PGSC0003DMT400008587

18. Methylthioadenosine methylthioribohydrolase, EC 3.2.2.16, 3.2.2.9
   H2O + 5-Methylthioadenosine <=> Adenine + 5-Methylthio-D-ribose  (cytosol_0)
   Genes: PGSC0003DMT400004137

19. ATP:S5-methyl-5-thio-D-ribose 1-phosphotransferase, EC 2.7.1.100
   ATP + 5-Methylthio-D-ribose => ADP + H+ + methylthioribose-1-phosphate  (cytosol_0)
   Genes: PGSC0003DMT400066543

20. 5-Methylthio-5-deoxy-D-ribose-1-phosphate ketol-isomerase, EC 5.3.1.23
   methylthioribose-1-phosphate <=> methylthioribulose-1-phosphate  (cytosol_0)
   Genes: PGSC0003DMT400064893

21. S-Methyl-5-thio-D-ribulose-1-phosphate hydro-lyase, EC 4.2.1.109
   methylthioribulose-1-phosphate => H2O + 2,3-diketo5-methylthio-1-phosphopentane  (cytosol_0)
   Genes: PGSC0003DMT400032317

22. S-Adenosyl-L-methionine:L-homocysteine S-methyltransferase, EC 2.1.1.10
   S-Adenosyl-L-methionine + Homocysteine => S-Adenosyl-homocysteine + L-Methionine + H+  (cytosol_0)
   Genes: PGSC0003DMT400049719 or PGSC0003DMT400082065

23. S-Adenosyl-L-homocysteine hydrolase, EC 3.3.1.1
   H2O + S-Adenosyl-homocysteine <=> Homocysteine + Adenosine  (cytosol_0)
   Genes: PGSC0003DMT400011624

24. 5-Methyltetrahydrofolate:L-homocysteine S-methyltransferase, EC 2.1.1.13
   Homocysteine + 5-Methyltetrahydrofolate <=> L-Methionine + Tetrahydrofolate  (cytosol_0)
   Genes: PGSC0003DMT400072279 or PGSC0003DMT400022467

25. L methionine methanethiol lyase deaminating2 oxobutanoate forming, EC 4.4.1.11
   H2O + L-Methionine => NH3 + 2-Oxobutyrate + MTTL  (cytosol_0)
   Genes: PGSC0003DMT400097557 or PGSC0003DMT400045363 or PGSC0003DMT400072658

Genes: PGSC0003DMT400072701, PGSC0003DMT400087679, PGSC0003DMT400008605, PGSC0003DMT400014932, PGSC0003DMT400012600, PGSC0003DMT400032096, PGSC0003DMT400013977, PGSC0003DMT400043903, PGSC0003DMT400000553, PGSC0003DMT400055203, PGSC0003DMT400000771, PGSC0003DMT400031769, PGSC0003DMT400008587, PGSC0003DMT400011624, PGSC0003DMT400000764, PGSC0003DMT400037270, PGSC0003DMT400057095, PGSC0003DMT400003992, PGSC0003DMT400049719, PGSC0003DMT400082065, PGSC0003DMT400097557, PGSC0003DMT400045363, PGSC0003DMT400072658, PGSC0003DMT400016646, PGSC0003DMT400059624, PGSC0003DMT400000156, PGSC0003DMT400082113, PGSC0003DMT400072279, PGSC0003DMT400022467, PGSC0003DMT400004137, PGSC0003DMT400066543, PGSC0003DMT400064893, PGSC0003DMT400016515, PGSC0003DMT400016513, PGSC0003DMT400086532, PGSC0003DMT400032317, PGSC0003DMT400076713

Subsystem: Cysteine and methionine metabolism